chorismate biosynthesis from 3-dehydroquinate in an organism or community that the file does not name
Subsystem of C_difficile_630 (cumbof/muODE), a genome-scale metabolic model of an organism or community that the file does not name. It holds 6 reactions and 5 genes.

1. ATP:shikimate 3-phosphotransferase (rxn01739_c0), EC 2.7.1.71
   ATP + Shikimate => H+ + ADP + 3-phosphoshikimate  (cytosol)

2. Phosphoenolpyruvate:3-phosphoshikimate 5-O-(1-carboxyvinyl)-transferase (rxn02476_c0), EC 2.5.1.19
   Phosphoenolpyruvate + 3-phosphoshikimate <=> Phosphate + 5-O--1-Carboxyvinyl-3-phosphoshikimate  (cytosol)
   Genes: NC_009089_1_1899

3. 5-O-(1-Carboxyvinyl)-3-phosphoshikimate phosphate-lyase (chorismate-forming) (rxn01255_c0), EC 4.2.3.5
   5-O--1-Carboxyvinyl-3-phosphoshikimate => Phosphate + Chorismate  (cytosol)
   Genes: NC_009089_1_1900

4. Shikimate:NADP+ 3-oxidoreductase (rxn01740_c0), EC 1.1.1.25
   NADP + Shikimate <=> H+ + NADPH + 3-Dehydroshikimate  (cytosol)
   Genes: NC_009089_1_1902 or NC_009089_1_2802

5. Shikimate:NADP+ 5-oxidoreductase (rxn01741_c0), EC 1.1.1.25
   NADP + Shikimate <=> H+ + NADPH + 5-Dehydroshikimate  (cytosol)
   Genes: NC_009089_1_1902 or NC_009089_1_2802

6. 3-Dehydroquinate hydro-lyase (rxn02213_c0), EC 4.2.1.10
   5-Dehydroquinate => H2O + 3-Dehydroshikimate  (cytosol)
   Genes: NC_009089_1_2303